Vitamin B6 metabolism in Staphylococcus aureus subsp aureus 21232
Subsystem of AGORA2 Staphylococcus aureus subsp aureus 21232, a genome-scale metabolic model of Staphylococcus aureus subsp aureus 21232, version 2.01. It holds 3 reactions and 4 genes.

reaction | equation | compartment | EC | gene rule | PMID
4HTHRS: 4-Hydroxy-L-threonine synthase | Water + O-Phospho-4-hydroxy-L-threonine → 4-Hydroxy-L-threonine + hydrogenphosphate | cytosol | 4.2.3.1 | SA21232_RS05720 | -
PERD: Erythronate 4-phosphate (4per) dehydrogenase | 4-Phospho-D-erythronate + Nicotinamide adenine dinucleotide ⇌ proton + Nicotinamide adenine dinucleotide - reduced + 2-Oxo-3-hydroxy-4-phosphobutanoate | cytosol | 1.1.1.290 | 904737.3.852_4.peg | -
PLPS: Pyridoxine biosynthesis glutamine amidotransferase | Glyceraldehyde 3-phosphate + L-glutamine + D-ribulose 5-phosphate(2-) → L-glutamate + 3 Water + proton + hydrogenphosphate + Pyridoxal 5-phosphate | cytosol | 2.4.2.- | SA21232_RS08000 or SA21232_RS08005 | -

Genes: SA21232_RS05720, 904737.3.852_4.peg, SA21232_RS08000, SA21232_RS08005